One subsystem of P1_H3 (Mvgnu/glyclact), a genome-scale metabolic model of an organism or community that the file does not name: 7 reactions and 1 gene.
The model file names no subsystems; reactions are grouped by the subsystem or pathway that their identifiers have in BiGG, VMH, KEGG or MetaCyc, so a group may be only a fragment of its pathway.

1. 4 hydroxyphenylacetate 3 monooxygenase FADH2, EC 1.14.14.9
   4-Hydroxyphenylacetate + Flavin adenine dinucleotide reduced + O2 → 3-4-Dihydroxyphenylacetate + Flavin adenine dinucleotide oxidized + H2O  (cytosol)

2. 3 4 dihydroxyphenylacetate 2 3 dioxygenase, EC 1.13.11.15
   3-4-Dihydroxyphenylacetate + O2 → 2-Hydroxy-5-carboxymethylmuconate-Semialdehyde + H+  (cytosol)

3. 4 carboxy 2 hydroxymuconate 6 semialdehyde dehydrogenase, EC 1.1.1.312, 1.2.1.60
   2-Hydroxy-5-carboxymethylmuconate-Semialdehyde + H2O + Nicotinamide adenine dinucleotide → 5-Carboxymethyl-2-hydroxymuconate + 2 H+ + Nicotinamide adenine dinucleotide - reduced  (cytosol)

4. 5 carboxymethyl 2 hydroxymuconate delta isomerase, EC 5.3.3.10
   5-Carboxymethyl-2-hydroxymuconate → 5-Carboxy-2-oxohept-3-enedioate  (cytosol)

5. 5 carboxy 2 oxohept 3 enedioate decarboxylation
   5-Carboxy-2-oxohept-3-enedioate + H+ → 2-Hydroxyhepta-2-4-dienedioate + CO2  (cytosol)
   Genes: PNJCJDOM_01585

6. 2hh24dd hydratase
   2-Hydroxyhepta-2-4-dienedioate + H2O → 4-Hydroxy-2-ketopimelate  (cytosol)

7. 4h2kpi Lyase, EC 4.1.2.52
   4-Hydroxy-2-ketopimelate → Pyruvate + Succinic semialdehyde  (cytosol)

Subsystem: 4 hydroxyphenylacetate catabolism